anhydromuropeptides recycling II in an organism or community that the file does not name
Subsystem of Generated from BioCyc Pathway/Genome Database (SystemsBioinformatics/pub-data), a genome-scale metabolic model of an organism or community that the file does not name. It holds 5 reactions and 6 genes.
The model file names no subsystems; reactions are grouped by the subsystem or pathway that their identifiers have in BiGG, VMH, KEGG or MetaCyc, so a group may be only a fragment of its pathway.

1. N-acetylmuramic acid L-alanine amidase, EC 3.5.1.28
   GlcNAc-1,6-anhMurNAc-L-Ala-gamma-D-Glu-DAP-D-Ala + H2O ⇌ N-acetyl-beta-D-glucosamine-1,6-anhydro-N-acetyl-beta-D-muramate + L-alanyl-gamma-D-glutamyl-meso-2,6-diaminopimeloyl-D-alanine  (CCO-CYTOSOL)
   Genes: BP0246
   Note: BIOCYC: RXN0-5225

2. RXN0-5226, EC 3.2.1.52
   N-acetyl-beta-D-glucosamine-1,6-anhydro-N-acetyl-beta-D-muramate + H2O → N-acetyl-beta-D-glucosamine + 1,6-anhydro-N-acetyl-beta-muramate  (CCO-CYTOSOL)
   Genes: BP2080
   Note: BIOCYC: RXN0-5226

3. ATP:1,6-anhydro-N-acetyl-beta-muramate 6-phosphotransferase, EC 2.7.1.170
   1,6-anhydro-N-acetyl-beta-muramate + ATP + H2O ⇌ N-acetyl-D-muramate 6-phosphate + ADP + H+  (CCO-CYTOSOL)
   Genes: BP2957
   Note: BIOCYC: RXN0-4621

4. L-lysyl-D-alanine carboxypeptidase, EC 3.4.17.13
   L-alanyl-gamma-D-glutamyl-meso-2,6-diaminopimeloyl-D-alanine + H2O → L-alanyl-gamma-D-glutamyl-meso-diaminopimelate + D-alanine  (CCO-CYTOSOL)
   Genes: (BP1166) or (BP1701)
   Note: BIOCYC: RXN0-5227

5. RXN0-2361, EC 6.3.2.45
   L-alanyl-gamma-D-glutamyl-meso-diaminopimelate + UDP-N-acetyl-alpha-D-muramate + ATP → UDP-N-acetyl-alpha-D-muramoyl-L-alanyl-gamma-D-glutamyl-meso-2,6-diaminopimelate + phosphate + ADP + H+  (CCO-CYTOSOL)
   Genes: BP3000
   Note: BIOCYC: RXN0-2361

Genes: BP3000, BP2957, BP0246, BP2080, BP1166, BP1701